A KEGG organism pathway
Organism: Chromobacterium phragmitis IIBBL 112-1 (Prokaryotes > Bacteria > Betaproteobacteria > Chromobacterium)
The steps and any description are KEGG's general ones. This genome's genes are matched to them by orthology.

## Reactions
di-trans,poly-cis-Undecaprenyl diphosphate => di-trans,poly-cis-Undecaprenyl phosphate. di-trans,poly-cis-Undecaprenyl diphosphate + H2O <=> di-trans,poly-cis-Undecaprenyl phosphate + Orthophosphate (R05627, EC 3.6.1.27). Catalysed by undecaprenyl-diphosphatase: DK842_16775, DK842_14195; undecaprenyl-diphosphatase: DK842_16280.
UDP-N-acetyl-D-glucosamine + di-trans,poly-cis-Undecaprenyl phosphate => N-Acetyl-alpha-D-glucosaminyl-diphospho-ditrans,octacis-undecaprenol. UDP-N-acetyl-D-glucosamine + di-trans,poly-cis-Undecaprenyl phosphate <=> N-Acetyl-alpha-D-glucosaminyl-diphospho-ditrans,octacis-undecaprenol + UMP (R12859, EC 2.7.8.33). Catalysed by UDP-GlcNAc:undecaprenyl-phosphate/decaprenyl-phosphate GlcNAc-1-phosphate transferase: DK842_11525.
UDP-N-acetyl-alpha-D-glucosamine => UDP-2-acetamido-4-dehydro-2,6-dideoxyglucose. UDP-N-acetyl-alpha-D-glucosamine <=> UDP-2-acetamido-4-dehydro-2,6-dideoxyglucose + H2O (R10266, EC 4.2.1.135). Catalysed by UDP-N-acetylglucosamine 4,6-dehydratase: DK842_10950.

The pathway described above: Teichoic acid biosynthesis - Chromobacterium phragmitis IIBBL 112-1
KEGG pathway chri00552
Class: Metabolism > Glycan biosynthesis and metabolism

Teichoic acids (TAs) are a class of cell surface glycopolymers found in the cell wall of Gram-positive bacteria. They are anionic polymers consisting of glycerol phosphate (GroP) or ribitol phosphate (RboP) repeat units linked by phosphodiester bonds. There are two types of teichoic acids: wall teichoic acid (WTA), which is attached to peptidoglycan by a disaccharide linkage unit, and lipoteichoic acid (LTA), which is attached to the plasma membrane by the Glc-DAG anchor. The repat units of both WTA and LTA may further be modified by glycosyl residues and/or D-alanine esters, generating structural variations.
